Pathway: Pentose and glucuronate interconversions - Anoxybacillus sp. B7M1
KEGG pathway anl00040
Organism: Anoxybacillus sp. B7M1 (Prokaryotes > Bacteria > Bacilli > Anoxybacillus)
Derived from the reference map by orthology, which does not show that the pathway is active here.
Class: Metabolism > Carbohydrate metabolism

Reactions:
UDP-glucose <=> UDP-glucuronate. UDP-glucose + H2O + 2 NAD+ <=> UDP-glucuronate + 2 NADH + 2 H+ (R00286, EC 1.1.1.22). Catalysed by UDPglucose 6-dehydrogenase: ywqF (GFC29_2530), GFC29_3659.
Xylitol <=> D-Xylulose. Xylitol + NAD+ <=> D-Xylulose + NADH + H+ (R01896, EC 1.1.1.14). Catalysed by L-iditol 2-dehydrogenase: gutB (GFC29_1244).
D-Xylulose <=> D-Xylulose 5-phosphate. ATP + D-Xylulose <=> ADP + D-Xylulose 5-phosphate (R01639, EC 2.7.1.17). Catalysed by xylulokinase: xylB (GFC29_703).
D-Glucose 1-phosphate => UDP-glucose. UTP + D-Glucose 1-phosphate <=> Diphosphate + UDP-glucose (R00289, EC 2.7.7.9). Catalysed by UTP--glucose-1-phosphate uridylyltransferase: galU (GFC29_3199).
D-Glucuronate <=> D-Fructuronate (R01482, EC 5.3.1.12). Catalysed by glucuronate isomerase: GFC29_695.
D-Mannonate <=> 2-Dehydro-3-deoxy-D-gluconate. D-Mannonate <=> 2-Dehydro-3-deoxy-D-gluconate + H2O (R05606, EC 4.2.1.8). Catalysed by mannonate dehydratase: uxuA (GFC29_696).
D-Galacturonate <=> D-Tagaturonate (R01983, EC 5.3.1.12). Catalysed by glucuronate isomerase: GFC29_695.
L-Xylulose <=> L-Xylulose 1-phosphate. ATP + L-Xylulose <=> ADP + L-Xylulose 1-phosphate (R01902, EC 2.7.1.5). Catalysed by rhamnulokinase: rhaB (GFC29_1277).
D-Xylose => D-Xylonolactone. D-Xylose + NAD+ <=> D-Xylonolactone + NADH + H+ (R01429, EC 1.1.1.121, 1.1.1.175). Catalysed by D-xylose 1-dehydrogenase (NADP+, D-xylono-1,5-lactone-forming): GFC29_676.
D-Xylose => D-Xylonolactone. D-Xylose + NADP+ <=> D-Xylonolactone + NADPH + H+ (R01430, EC 1.1.1.179). Catalysed by D-xylose 1-dehydrogenase (NADP+, D-xylono-1,5-lactone-forming): GFC29_676.
D-Xylose <=> D-Xylulose (R01432, EC 5.3.1.5). Catalysed by xylose isomerase: xylA (GFC29_702).
D-Xylulose <=> D-Lyxose (R01898, EC 5.3.1.15). Catalysed by D-lyxose ketol-isomerase: GFC29_672.
D-Ribulose 5-phosphate <=> D-Xylulose 5-phosphate (R01529, EC 5.1.3.1). Catalysed by ribulose-phosphate 3-epimerase: rpe (GFC29_349), rpe (GFC29_1284).
D-Ribulose <=> D-Ribulose 5-phosphate. ATP + D-Ribulose <=> ADP + D-Ribulose 5-phosphate (R01526, EC 2.7.1.16). Catalysed by L-ribulokinase: araB (GFC29_670), araB (GFC29_1285).
L-Arabinose <=> L-Ribulose (R01761, EC 5.3.1.4). Catalysed by L-arabinose isomerase: araA (GFC29_671).
L-Ribulose <=> L-Ribulose 5-phosphate. ATP + L-Ribulose <=> ADP + L-Ribulose 5-phosphate (R02439, EC 2.7.1.16). Catalysed by L-ribulokinase: araB.
L-Ribulose 5-phosphate <=> D-Xylulose 5-phosphate (R05850, EC 5.1.3.4). Catalysed by L-ribulose-5-phosphate 4-epimerase: araD (GFC29_669).
